AGORA2 Escherichia coli TW00353: Glutathione metabolism
Organism: Escherichia coli TW00353
8 reactions and 13 genes.

reaction | equation | compartment | EC | gene rule | PMID
(5-Glutamyl)-peptide:amino-acid 5-glutamyltransferase | L-3-Cyanoalanine + L-glutamate + H+ ⇌ gamma-Glutamyl-beta-cyanoalanine + H2O | cytosol | 2.3.2.2 | BD92_RS05225 | -
(5-Glutamyl)-peptide:amino-acid 5-glutamyltransferase | L-3-Cyanoalanine + L-glutamate + 2 H+ → gamma-Glutamyl-3-aminopropiononitrile + CO2 + H2O | cytosol | 2.3.2.2 | BD92_RS05225 | -
Alanyl Aminopeptidase (Cys-Gly) | L-cysteinylglycine + H2O → L-cysteine + Glycine | cytosol | 3.4.11.1, 3.4.11.2, 3.4.11.23, 3.4.13.-, 3.4.13.18 | BD92_RS21655 or BD92_RS01120 or BD92_RS10450 or BD92_RS17870 or BD92_RS21105 or BD92_RS18425 or BD92_RS09800 or (BD92_RS00945 or BD92_RS18425) | -
Gamma-Glutamylcysteine Synthetase | ATP + L-cysteine + L-glutamate → ADP + gamma-L-Glutamyl-L-cysteine + H+ + phosphate | cytosol | 6.3.2.2 | BD92_RS09085 | -
Glutathione Synthetase | ATP + gamma-L-Glutamyl-L-cysteine + Glycine → ADP + Reduced glutathione + H+ + phosphate | cytosol | 6.3.2.3 | BD92_RS07835 | -
Glutathione Peroxidase | 2 Reduced glutathione + Hydrogen peroxide → Oxidized glutathione + 2 H2O | cytosol | 1.11.1.9 | BD92_RS13920 | -
glutathione disulfide reductase | 2 Reduced glutathione + NADP+ ⇌ Oxidized glutathione + H+ + NADPH | cytosol | 1.8.1.7 | BD92_RS04965 | -
Gamma-glutamyltransferase | L-cysteinylglycine + L-glutamate → Reduced glutathione + H2O | cytosol | 2.3.2.2 | BD92_RS05225 | -